AGORA2 Enterococcus faecalis B1005: Plant polysaccharide degradation
Organism: Enterococcus faecalis B1005
3 reactions.

- 2 H2O + Kestose (2 fru, 1 glc inulin-type fructo-oligosaccharide) => 2 D-Fructose + D-glucose in the extracellular space. Beta-2-1 fructan degradation, extracellular (EC 3.2.1.65), no gene assigned.
- 4 H2O + Kestopentaose (4 fru, 1 glc inulin-type fructo-oligosaccharide) => 4 D-Fructose + D-glucose in the extracellular space. Beta-2-1 fructan degradation, extracellular (EC 3.2.1.65), no gene assigned.
- 3 H2O + Kestotetraose (3 fru, 1 glc inulin-type fructo-oligosaccharide) => 3 D-Fructose + D-glucose in the extracellular space. Beta-2-1 fructan degradation, extracellular (EC 3.2.1.65), no gene assigned.